Path2Models BMID000000142370: Streptomycin biosynthesis
Organism: Candidatus Portiera aleyrodidarum BT-B-HRs
1 reaction and 1 gene.
The model assigns no subsystems; reactions are grouped by the KEGG pathway of their KEGG reaction, so a group may be only a fragment of its pathway. Arrows are two-way because the pipeline did not curate directions.

1. ATP:D-glucose 6-phosphotransferase (MNXR2720_i), EC 2.7.1.1, 2.7.1.2
   H(+) + beta-D-glucose 6-phosphate(2-) + ADP <-> ATP + D-glucopyranose  (intracellular)
   Genes: C530_205
   KEGG R00299